One subsystem of . (ModelSEED/MicrobiomeNotebooks), a genome-scale metabolic model of [Clostridium] saccharolyticum WM1: 3 reactions and 3 genes.
The model file names no subsystems; reactions are grouped by the subsystem or pathway that their identifiers have in BiGG, VMH, KEGG or MetaCyc, so a group may be only a fragment of its pathway.

reaction | equation | compartment | EC | gene rule | PMID
UDP-N-acetylmuramate:L-alanine ligase (ADP-forming) | ATP + L-Alanine + UDP-MurNAc => ADP + Phosphate + H+ + UDP-N-acetylmuramoyl-L-alanine | cytosol | 6.3.2.8 | CNGHJF_00610 | -
UDP-N-acetylmuramoyl-L-alanine:D-glutamate ligase(ADP-forming) | ATP + D-Glutamate + UDP-N-acetylmuramoyl-L-alanine => ADP + Phosphate + H+ + UDP-N-acetylmuramoyl-L-alanyl-D-glutamate | cytosol | 6.3.2.9 | CNGHJF_12540 | -
glutamate racemase | L-Glutamate <=> D-Glutamate | cytosol | 5.1.1.3 | CNGHJF_02770 | -

Genes: CNGHJF_00610, CNGHJF_12540, CNGHJF_02770

Subsystem: D-Glutamine and D-glutamate metabolism